Viral life cycle - HIV-1 - Bifidobacterium breve UCC2003
KEGG pathway bbru03250
Organism: Bifidobacterium breve UCC2003 (Prokaryotes > Bacteria > Actinomycetota > Bifidobacterium)
The steps and any description are KEGG's general ones. This genome's genes are matched to them by orthology.
Class: Genetic Information Processing > Information processing in viruses

Genes:
Bbr_1156: Peptidyl-prolyl cis-trans isomerase [K03767; EC 5.2.1.8]
